A KEGG organism pathway
Organism: Pseudomonas sp. ATCC 13867 (Prokaryotes > Bacteria > other Gammaproteobacteria > Pseudomonas)
Derived from the reference map by orthology, which does not show that the pathway is active here.

Reaction sequence 1:
(1) Pyruvate => (S)-2-Acetolactate. (S)-2-Acetolactate + CO2 <=> 2 Pyruvate (R00226, EC 2.2.1.6). Catalysed by acetolactate synthase I/II/III large subunit: H681_08120, H681_11040, H681_19065, H681_20870; acetolactate synthase I/III small subunit: ilvH (H681_20865).
(2) (S)-2-Acetolactate <=> 3-Hydroxy-3-methyl-2-oxobutanoic acid (R05071, EC 1.1.1.86). Catalysed by ketol-acid reductoisomerase: H681_20860.
(3) 3-Hydroxy-3-methyl-2-oxobutanoic acid => (R)-2,3-Dihydroxy-3-methylbutanoate. (R)-2,3-Dihydroxy-3-methylbutanoate + NADP+ <=> 3-Hydroxy-3-methyl-2-oxobutanoic acid + NADPH + H+ (R04440, EC 1.1.1.86). Catalysed by ketol-acid reductoisomerase: H681_20860.
Alternative to steps 2-3: (S)-2-Acetolactate => (R)-2,3-Dihydroxy-3-methylbutanoate. (R)-2,3-Dihydroxy-3-methylbutanoate + NADP+ <=> (S)-2-Acetolactate + NADPH + H+ (R04439, EC 1.1.1.86). Catalysed by ketol-acid reductoisomerase: H681_20860.
(4) (R)-2,3-Dihydroxy-3-methylbutanoate => 3-Methyl-2-oxobutanoic acid. (R)-2,3-Dihydroxy-3-methylbutanoate <=> 3-Methyl-2-oxobutanoic acid + H2O (R04441, EC 4.2.1.9). Catalysed by dihydroxy-acid dehydratase: H681_23360.
(5) 3-Methyl-2-oxobutanoic acid <=> L-Valine. L-Valine + 2-Oxoglutarate <=> 3-Methyl-2-oxobutanoic acid + L-Glutamate (R01214, EC 2.6.1.42). Catalysed by branched-chain amino acid aminotransferase: H681_03445.
(6) New starting compound: 2-Oxobutanoate => (S)-2-Aceto-2-hydroxybutanoate. Pyruvate + 2-Oxobutanoate <=> (S)-2-Aceto-2-hydroxybutanoate + CO2 (R08648, EC 2.2.1.6). Catalysed by acetolactate synthase I/II/III large subunit: H681_08120, H681_11040, H681_19065, H681_20870; acetolactate synthase I/III small subunit: ilvH.
(7) (S)-2-Aceto-2-hydroxybutanoate <=> (R)-3-Hydroxy-3-methyl-2-oxopentanoate (R05069, EC 1.1.1.86). Catalysed by ketol-acid reductoisomerase: H681_20860.
(8) (R)-3-Hydroxy-3-methyl-2-oxopentanoate => (R)-2,3-Dihydroxy-3-methylpentanoate. (R)-2,3-Dihydroxy-3-methylpentanoate + NADP+ <=> (R)-3-Hydroxy-3-methyl-2-oxopentanoate + NADPH + H+ (R05068, EC 1.1.1.86). Catalysed by ketol-acid reductoisomerase: H681_20860.
(9) (R)-2,3-Dihydroxy-3-methylpentanoate => (S)-3-Methyl-2-oxopentanoic acid. (R)-2,3-Dihydroxy-3-methylpentanoate <=> (S)-3-Methyl-2-oxopentanoic acid + H2O (R05070, EC 4.2.1.9). Catalysed by dihydroxy-acid dehydratase: H681_23360.
(10) (S)-3-Methyl-2-oxopentanoic acid <=> L-Isoleucine. L-Isoleucine + 2-Oxoglutarate <=> (S)-3-Methyl-2-oxopentanoic acid + L-Glutamate (R02199, EC 2.6.1.42). Catalysed by branched-chain amino acid aminotransferase: H681_03445.

Reaction sequence 2:
(1) L-Aspartate => 4-Phospho-L-aspartate. ATP + L-Aspartate <=> ADP + 4-Phospho-L-aspartate (R00480, EC 2.7.2.4). Catalysed by aspartate kinase: H681_08655.
(2) 4-Phospho-L-aspartate => L-Aspartate 4-semialdehyde. L-Aspartate 4-semialdehyde + Orthophosphate + NADP+ <=> 4-Phospho-L-aspartate + NADPH + H+ (R02291, EC 1.2.1.11). Catalysed by aspartate-semialdehyde dehydrogenase: H681_16700.
(3) L-Aspartate 4-semialdehyde => (2S,4S)-4-Hydroxy-2,3,4,5-tetrahydrodipicolinate. L-Aspartate 4-semialdehyde + Pyruvate <=> (2S,4S)-4-Hydroxy-2,3,4,5-tetrahydrodipicolinate + H2O (R10147, EC 4.3.3.7). Catalysed by 4-hydroxy-tetrahydrodipicolinate synthase: H681_17720, H681_18840, H681_24965.
(4) (2S,4S)-4-Hydroxy-2,3,4,5-tetrahydrodipicolinate => 2,3,4,5-Tetrahydrodipicolinate. 2,3,4,5-Tetrahydrodipicolinate + NAD+ + H2O <=> (2S,4S)-4-Hydroxy-2,3,4,5-tetrahydrodipicolinate + NADH + H+ (R04198, EC 1.17.1.8). Catalysed by 4-hydroxy-tetrahydrodipicolinate reductase: H681_21135. Alternatively: 2,3,4,5-Tetrahydrodipicolinate + NADP+ + H2O <=> (2S,4S)-4-Hydroxy-2,3,4,5-tetrahydrodipicolinate + NADPH + H+ (R04199, EC 1.17.1.8). Catalysed by 4-hydroxy-tetrahydrodipicolinate reductase: H681_21135.
(5) 2,3,4,5-Tetrahydrodipicolinate => N-Succinyl-2-L-amino-6-oxoheptanedioate. Succinyl-CoA + 2,3,4,5-Tetrahydrodipicolinate + H2O <=> CoA + N-Succinyl-2-L-amino-6-oxoheptanedioate (R04365, EC 2.3.1.117). Catalysed by 2,3,4,5-tetrahydropyridine-2,6-dicarboxylate N-succinyltransferase: H681_07525.
(6) N-Succinyl-2-L-amino-6-oxoheptanedioate => N-Succinyl-LL-2,6-diaminoheptanedioate. N-Succinyl-LL-2,6-diaminoheptanedioate + 2-Oxoglutarate <=> N-Succinyl-2-L-amino-6-oxoheptanedioate + L-Glutamate (R04475, EC 2.6.1.17). Catalysed by N-succinyldiaminopimelate aminotransferase: H681_07545.
(7) N-Succinyl-LL-2,6-diaminoheptanedioate => LL-2,6-Diaminoheptanedioate. N-Succinyl-LL-2,6-diaminoheptanedioate + H2O <=> Succinate + LL-2,6-Diaminoheptanedioate (R02734, EC 3.5.1.18). Catalysed by succinyl-diaminopimelate desuccinylase: H681_07500.
(8) LL-2,6-Diaminoheptanedioate <=> meso-2,6-Diaminoheptanedioate (R02735, EC 5.1.1.7). Catalysed by diaminopimelate epimerase: dapF (H681_23980).
(9) meso-2,6-Diaminoheptanedioate => L-Lysine. meso-2,6-Diaminoheptanedioate <=> L-Lysine + CO2 (R00451, EC 4.1.1.20). Catalysed by diaminopimelate decarboxylase: H681_12855, H681_23975.

Reaction sequence 3:
(1) Phosphoenolpyruvate + D-Erythrose 4-phosphate => 2-Dehydro-3-deoxy-D-arabino-heptonate 7-phosphate. Phosphoenolpyruvate + D-Erythrose 4-phosphate + H2O <=> 2-Dehydro-3-deoxy-D-arabino-heptonate 7-phosphate + Orthophosphate (R01826, EC 2.5.1.54). Catalysed by 3-deoxy-7-phosphoheptulonate synthase: H681_03055, H681_10505, H681_15675.
(2) 2-Dehydro-3-deoxy-D-arabino-heptonate 7-phosphate => 3-Dehydroquinate. 2-Dehydro-3-deoxy-D-arabino-heptonate 7-phosphate <=> 3-Dehydroquinate + Orthophosphate (R03083, EC 4.2.3.4). Catalysed by 3-dehydroquinate synthase: aroB (H681_22605).
(3) 3-Dehydroquinate => 3-Dehydroshikimate. 3-Dehydroquinate <=> 3-Dehydroshikimate + H2O (R03084, EC 4.2.1.10). Catalysed by 3-dehydroquinate dehydratase II: H681_21690.
(4) 3-Dehydroshikimate => Shikimate. Shikimate + NADP+ <=> 3-Dehydroshikimate + NADPH + H+ (R02413, EC 1.1.1.25). Catalysed by shikimate dehydrogenase: aroE (H681_00335).
(5) Shikimate => Shikimate 3-phosphate. ATP + Shikimate <=> ADP + Shikimate 3-phosphate (R02412, EC 2.7.1.71). Catalysed by shikimate kinase: aroK (H681_22610).
(6) Shikimate 3-phosphate => 5-O-(1-Carboxyvinyl)-3-phosphoshikimate. Phosphoenolpyruvate + Shikimate 3-phosphate <=> Orthophosphate + 5-O-(1-Carboxyvinyl)-3-phosphoshikimate (R03460, EC 2.5.1.19). Catalysed by cyclohexadieny/prephenate dehydrogenase / 3-phosphoshikimate 1-carboxyvinyltransferase: H681_17105.
(7) 5-O-(1-Carboxyvinyl)-3-phosphoshikimate => Chorismate. 5-O-(1-Carboxyvinyl)-3-phosphoshikimate <=> Chorismate + Orthophosphate (R01714, EC 4.2.3.5). Catalysed by chorismate synthase: H681_10305.

Reaction sequence 4 (genes listed for only part of it):
(1) 5-Phospho-alpha-D-ribose 1-diphosphate => 1-(5-Phospho-D-ribosyl)-ATP. 1-(5-Phospho-D-ribosyl)-ATP + Diphosphate <=> ATP + 5-Phospho-alpha-D-ribose 1-diphosphate (R01071, EC 2.4.2.17). Catalysed by ATP phosphoribosyltransferase: hisG (H681_05445); ATP phosphoribosyltransferase regulatory subunit: hisZ (H681_22120).
(2) 1-(5-Phospho-D-ribosyl)-ATP => Phosphoribosyl-AMP. 1-(5-Phospho-D-ribosyl)-ATP + H2O <=> Phosphoribosyl-AMP + Diphosphate (R04035, EC 3.6.1.31). Catalysed by phosphoribosyl-ATP pyrophosphohydrolase: hisE (H681_01980).
(3) Phosphoribosyl-AMP => 5-(5-Phospho-D-ribosylaminoformimino)-1-(5-phosphoribosyl)-imidazole-4-carboxamide. Phosphoribosyl-AMP + H2O <=> 5-(5-Phospho-D-ribosylaminoformimino)-1-(5-phosphoribosyl)-imidazole-4-carboxamide (R04037, EC 3.5.4.19). Catalysed by phosphoribosyl-AMP cyclohydrolase: hisI (H681_01985).
(4) 5-(5-Phospho-D-ribosylaminoformimino)-1-(5-phosphoribosyl)-imidazole-4-carboxamide <=> N-(5'-Phospho-D-1'-ribulosylformimino)-5-amino-1-(5''-phospho-D-ribosyl)-4-imidazolecarboxamide (R04640, EC 5.3.1.16). Catalysed by phosphoribosylformimino-5-aminoimidazole carboxamide ribotide isomerase: H681_23055.
(5) N-(5'-Phospho-D-1'-ribulosylformimino)-5-amino-1-(5''-phospho-D-ribosyl)-4-imidazolecarboxamide => D-erythro-1-(Imidazol-4-yl)glycerol 3-phosphate. N-(5'-Phospho-D-1'-ribulosylformimino)-5-amino-1-(5''-phospho-D-ribosyl)-4-imidazolecarboxamide + L-Glutamine <=> D-erythro-1-(Imidazol-4-yl)glycerol 3-phosphate + 1-(5'-Phosphoribosyl)-5-amino-4-imidazolecarboxamide + L-Glutamate (R04558, EC 4.3.2.10). Catalysed by imidazole glycerol-phosphate synthase subunit HisF: H681_23050; imidazole glycerol-phosphate synthase subunit HisH: hisH (H681_23065).
(6) D-erythro-1-(Imidazol-4-yl)glycerol 3-phosphate => 3-(Imidazol-4-yl)-2-oxopropyl phosphate. D-erythro-1-(Imidazol-4-yl)glycerol 3-phosphate <=> 3-(Imidazol-4-yl)-2-oxopropyl phosphate + H2O (R03457, EC 4.2.1.19). Catalysed by imidazoleglycerol-phosphate dehydratase: hisB (H681_23070).
(7) 3-(Imidazol-4-yl)-2-oxopropyl phosphate => L-Histidinol phosphate. L-Histidinol phosphate + 2-Oxoglutarate <=> 3-(Imidazol-4-yl)-2-oxopropyl phosphate + L-Glutamate (R03243, EC 2.6.1.9). Catalysed by histidinol-phosphate aminotransferase: H681_05455, H681_17110.
(8) L-Histidinol phosphate => L-Histidinol. Reaction R03013. No gene is listed for this step.
(9) L-Histidinol => L-Histidinal. L-Histidinol + NAD+ <=> L-Histidinal + NADH + H+ (R03012, EC 1.1.1.23). Catalysed by histidinol dehydrogenase: hisD (H681_05450).
(10) L-Histidinal => L-Histidine. L-Histidinal + H2O + NAD+ <=> L-Histidine + NADH + H+ (R01163, EC 1.1.1.23). Catalysed by histidinol dehydrogenase: hisD.

Reaction sequence 5:
(1) Chorismate => Anthranilate. Chorismate + Ammonia <=> Anthranilate + Pyruvate + H2O (R00985, EC 4.1.3.27). Catalysed by anthranilate synthase component I: H681_02585; anthranilate synthase component II: H681_02590. Alternatively: Chorismate + L-Glutamine <=> Anthranilate + Pyruvate + L-Glutamate (R00986, EC 4.1.3.27). Catalysed by anthranilate synthase component I: H681_02585; anthranilate synthase component II: H681_02590.
(2) Anthranilate => N-(5-Phospho-D-ribosyl)anthranilate. N-(5-Phospho-D-ribosyl)anthranilate + Diphosphate <=> Anthranilate + 5-Phospho-alpha-D-ribose 1-diphosphate (R01073, EC 2.4.2.18). Catalysed by anthranilate phosphoribosyltransferase: trpD (H681_02595).
(3) N-(5-Phospho-D-ribosyl)anthranilate <=> 1-(2-Carboxyphenylamino)-1-deoxy-D-ribulose 5-phosphate (R03509, EC 5.3.1.24). Catalysed by phosphoribosylanthranilate isomerase: H681_16675.
(4) 1-(2-Carboxyphenylamino)-1-deoxy-D-ribulose 5-phosphate => Indoleglycerol phosphate. 1-(2-Carboxyphenylamino)-1-deoxy-D-ribulose 5-phosphate <=> Indoleglycerol phosphate + CO2 + H2O (R03508, EC 4.1.1.48). Catalysed by indole-3-glycerol phosphate synthase: trpC (H681_02600).
(5) Indoleglycerol phosphate => L-Tryptophan. L-Serine + Indoleglycerol phosphate <=> L-Tryptophan + D-Glyceraldehyde 3-phosphate + H2O (R02722, EC 4.2.1.20). Catalysed by tryptophan synthase alpha chain: trpA (H681_00400); tryptophan synthase beta chain: H681_00405.

Reaction sequence 6:
(1) Glycerone phosphate <=> D-Glyceraldehyde 3-phosphate. D-Glyceraldehyde 3-phosphate <=> Glycerone phosphate (R01015, EC 5.3.1.1). Catalysed by triosephosphate isomerase (TIM): tpiA (H681_21080).
(2) D-Glyceraldehyde 3-phosphate <=> 3-Phospho-D-glyceroyl phosphate. D-Glyceraldehyde 3-phosphate + Orthophosphate + NAD+ <=> 3-Phospho-D-glyceroyl phosphate + NADH + H+ (R01061, EC 1.2.1.12). Catalysed by glyceraldehyde 3-phosphate dehydrogenase (phosphorylating): H681_16185, H681_16920.
(3) 3-Phospho-D-glyceroyl phosphate <=> 3-Phospho-D-glycerate. ATP + 3-Phospho-D-glycerate <=> ADP + 3-Phospho-D-glyceroyl phosphate (R01512, EC 2.7.2.3). Catalysed by phosphoglycerate kinase: pgk (H681_22675).
(4) 3-Phospho-D-glycerate <=> 2-Phospho-D-glycerate. 2-Phospho-D-glycerate <=> 3-Phospho-D-glycerate (R01518, EC 5.4.2.12). Catalysed by 2,3-bisphosphoglycerate-independent phosphoglycerate mutase: H681_23020.
(5) 2-Phospho-D-glycerate <=> Phosphoenolpyruvate. 2-Phospho-D-glycerate <=> Phosphoenolpyruvate + H2O (R00658, EC 4.2.1.11). Catalysed by enolase 1/2/3: eno (H681_07660).
(6) Phosphoenolpyruvate => Pyruvate. ATP + Pyruvate <=> ADP + Phosphoenolpyruvate (R00200, EC 2.7.1.40). Catalysed by pyruvate kinase: H681_09485, H681_20345.

Reaction sequence 7:
(1) L-Aspartate => 4-Phospho-L-aspartate. Reaction R00480 (H681_08655), as in step 1 of reaction sequence 2.
(2) 4-Phospho-L-aspartate => L-Aspartate 4-semialdehyde. Reaction R02291 (H681_16700), as in step 2 of reaction sequence 2.
(3) L-Aspartate 4-semialdehyde => L-Homoserine. L-Homoserine + NAD+ <=> L-Aspartate 4-semialdehyde + NADH + H+ (R01773, EC 1.1.1.3). Catalysed by homoserine dehydrogenase: H681_18635. Alternatively: L-Homoserine + NADP+ <=> L-Aspartate 4-semialdehyde + NADPH + H+ (R01775, EC 1.1.1.3). Catalysed by homoserine dehydrogenase: H681_18635.
(4) L-Homoserine => O-Phospho-L-homoserine. ATP + L-Homoserine <=> ADP + O-Phospho-L-homoserine (R01771, EC 2.7.1.39). Catalysed by phosphoserine / homoserine phosphotransferase: thrH (H681_10555); homoserine kinase type II: H681_01025.
(5) O-Phospho-L-homoserine => L-Threonine. O-Phospho-L-homoserine + H2O <=> L-Threonine + Orthophosphate (R01466, EC 4.2.3.1). Catalysed by threonine synthase: H681_18630.

Reaction sequence 8:
(1) D-Fructose 6-phosphate + D-Glyceraldehyde 3-phosphate <=> D-Erythrose 4-phosphate + D-Xylulose 5-phosphate (R01067, EC 2.2.1.1). Catalysed by transketolase: H681_22685.
(2) D-Erythrose 4-phosphate + D-Fructose 6-phosphate <=> Sedoheptulose 7-phosphate + D-Glyceraldehyde 3-phosphate. Sedoheptulose 7-phosphate + D-Glyceraldehyde 3-phosphate <=> D-Erythrose 4-phosphate + D-Fructose 6-phosphate (R08575, EC 2.2.1.2). Catalysed by transaldolase: H681_15445.
(3) Sedoheptulose 7-phosphate + D-Glyceraldehyde 3-phosphate <=> D-Ribose 5-phosphate + D-Xylulose 5-phosphate (R01641, EC 2.2.1.1). Catalysed by transketolase: H681_22685.
(4) D-Xylulose 5-phosphate <=> D-Ribulose 5-phosphate. D-Ribulose 5-phosphate <=> D-Xylulose 5-phosphate (R01529, EC 5.1.3.1). Catalysed by ribulose-phosphate 3-epimerase: H681_02575.
(5) D-Ribulose 5-phosphate <=> D-Ribose 5-phosphate. D-Ribose 5-phosphate <=> D-Ribulose 5-phosphate (R01056, EC 5.3.1.6). Catalysed by ribose 5-phosphate isomerase A: H681_23580.

Reaction sequence 9:
(1) 3-Phospho-D-glycerate <=> 3-Phosphonooxypyruvate. 3-Phospho-D-glycerate + NAD+ <=> 3-Phosphonooxypyruvate + NADH + H+ (R01513, EC 1.1.1.95). Catalysed by D-3-phosphoglycerate dehydrogenase / 2-oxoglutarate reductase: H681_23655.
(2) 3-Phosphonooxypyruvate <=> O-Phospho-L-serine. O-Phospho-L-serine + 2-Oxoglutarate <=> 3-Phosphonooxypyruvate + L-Glutamate (R04173, EC 2.6.1.52). Catalysed by phosphoserine aminotransferase: H681_17120.
(3) O-Phospho-L-serine => L-Serine. O-Phospho-L-serine + H2O <=> L-Serine + Orthophosphate (R00582, EC 3.1.3.3). Catalysed by phosphoserine phosphatase: H681_22230; phosphoserine / homoserine phosphotransferase: thrH.

Reaction sequence 10:
(1) Chorismate <=> Prephenate (R01715, EC 5.4.99.5). Catalysed by chorismate mutase / prephenate dehydratase: H681_17115.
(2) Prephenate => Phenylpyruvate. Prephenate <=> Phenylpyruvate + H2O + CO2 (R01373, EC 4.2.1.51). Catalysed by chorismate mutase / prephenate dehydratase: H681_17115.
(3) Phenylpyruvate => L-Phenylalanine. L-Phenylalanine + 2-Oxoglutarate <=> Phenylpyruvate + L-Glutamate (R00694, EC 2.6.1.1, 2.6.1.57, 2.6.1.9). Catalysed by aspartate aminotransferase: H681_17045; histidinol-phosphate aminotransferase: H681_05455, H681_17110; aromatic-amino-acid transaminase: H681_16815.

Reaction sequence 11:
(1) Chorismate => Prephenate. Reaction R01715 (H681_17115), as in step 1 of reaction sequence 10.
(2) Prephenate => L-Arogenate. Oxaloacetate + L-Arogenate <=> L-Aspartate + Prephenate (R01731, EC 2.6.1.57). Catalysed by aromatic-amino-acid transaminase: H681_16815.
(3) L-Arogenate => L-Tyrosine. L-Arogenate + NAD+ <=> L-Tyrosine + CO2 + NADH + H+ (R00732, EC 1.3.1.43). Catalysed by cyclohexadieny/prephenate dehydrogenase / 3-phosphoshikimate 1-carboxyvinyltransferase: H681_17105.

Reaction sequence 12:
(1) Oxaloacetate + Acetyl-CoA => Citrate. Citrate + CoA <=> Acetyl-CoA + H2O + Oxaloacetate (R00351, EC 2.3.3.1, 2.3.3.5). Catalysed by citrate synthase: H681_11135, gltA (H681_13990); 2-methylcitrate synthase: H681_04115.
(2) Citrate => Isocitrate. Citrate <=> cis-Aconitate + H2O (R01325, EC 4.2.1.3). Catalysed by aconitate hydratase 2 / 2-methylisocitrate dehydratase: H681_10725; aconitate hydratase A / 2-methylisocitrate dehydratase: acnA (H681_15120). Then: Isocitrate <=> cis-Aconitate + H2O (R01900, EC 4.2.1.3). Catalysed by aconitate hydratase 2 / 2-methylisocitrate dehydratase: H681_10725; aconitate hydratase A / 2-methylisocitrate dehydratase: acnA. Alternatively: Citrate <=> Isocitrate (R01324, EC 4.2.1.3). Catalysed by aconitate hydratase 2 / 2-methylisocitrate dehydratase: H681_10725; aconitate hydratase A / 2-methylisocitrate dehydratase: acnA.
(3) Isocitrate => 2-Oxoglutarate. Isocitrate + NADP+ <=> Oxalosuccinate + NADPH + H+ (R01899, EC 1.1.1.42). Catalysed by isocitrate dehydrogenase: H681_13690, H681_13695. Then: Oxalosuccinate <=> 2-Oxoglutarate + CO2 (R00268, EC 1.1.1.42). Catalysed by isocitrate dehydrogenase: H681_13690, H681_13695. Alternatively: Isocitrate + NADP+ <=> 2-Oxoglutarate + CO2 + NADPH + H+ (R00267, EC 1.1.1.42). Catalysed by isocitrate dehydrogenase: H681_13690, H681_13695.

Reaction sequence 13:
(1) L-Glutamate => L-Glutamyl 5-phosphate. ATP + L-Glutamate <=> ADP + L-Glutamyl 5-phosphate (R00239, EC 2.7.2.11). Catalysed by glutamate 5-kinase: H681_04655.
(2) L-Glutamyl 5-phosphate => L-Glutamate 5-semialdehyde. L-Glutamate 5-semialdehyde + Orthophosphate + NADP+ <=> L-Glutamyl 5-phosphate + NADPH + H+ (R03313, EC 1.2.1.41). Catalysed by glutamate-5-semialdehyde dehydrogenase: proA (H681_03270).
(3) L-Glutamate 5-semialdehyde => (S)-1-Pyrroline-5-carboxylate. L-Glutamate 5-semialdehyde <=> (S)-1-Pyrroline-5-carboxylate + H2O (R03314). Non-enzymatic.
(4) (S)-1-Pyrroline-5-carboxylate => L-Proline. L-Proline + NADP+ <=> (S)-1-Pyrroline-5-carboxylate + NADPH + H+ (R01251, EC 1.5.1.2). Catalysed by pyrroline-5-carboxylate reductase: H681_01790.

Reaction sequence 14:
(1) Carbamoyl phosphate + L-Ornithine => L-Citrulline. Carbamoyl phosphate + L-Ornithine <=> Orthophosphate + L-Citrulline (R01398, EC 2.1.3.3). Catalysed by ornithine carbamoyltransferase: H681_07105, H681_23325.
(2) L-Citrulline + L-Aspartate => N-(L-Arginino)succinate. ATP + L-Citrulline + L-Aspartate <=> AMP + Diphosphate + N-(L-Arginino)succinate (R01954, EC 6.3.4.5). Catalysed by argininosuccinate synthase: H681_07160.
(3) N-(L-Arginino)succinate => L-Arginine + Fumarate. N-(L-Arginino)succinate <=> Fumarate + L-Arginine (R01086, EC 4.3.2.1). Catalysed by argininosuccinate lyase: H681_01245.

Reaction sequence 15:
(1) L-Serine => O-Acetyl-L-serine. L-Serine + Acetyl-CoA <=> O-Acetyl-L-serine + CoA (R00586, EC 2.3.1.30). Catalysed by serine O-acetyltransferase: H681_18945.
(2) O-Acetyl-L-serine + Hydrogen sulfide => L-Cysteine. O-Acetyl-L-serine + Hydrogen sulfide <=> L-Cysteine + Acetate (R00897, EC 2.5.1.47). Catalysed by cysteine synthase: H681_07375, H681_08060.

Reaction sequence 16:
(1) L-Serine + L-Homocysteine => L-Cystathionine. L-Serine + L-Homocysteine <=> L-Cystathionine + H2O (R01290, EC 4.2.1.22). Catalysed by cystathionine beta-synthase: H681_01815.
(2) L-Cystathionine => L-Cysteine. L-Cystathionine + H2O <=> L-Cysteine + Ammonia + 2-Oxobutanoate (R01001, EC 4.4.1.1). Catalysed by cystathionine gamma-lyase: H681_01820.

Reaction sequence 17 (genes listed for only part of it):
(1) L-Aspartate => 4-Phospho-L-aspartate. Reaction R00480 (H681_08655), as in step 1 of reaction sequence 2.
(2) 4-Phospho-L-aspartate => L-Aspartate 4-semialdehyde. Reaction R02291 (H681_16700), as in step 2 of reaction sequence 2.
(3) L-Aspartate 4-semialdehyde => L-Homoserine. Reaction R01773 (H681_18635), as in step 3 of reaction sequence 7. Alternatively: Reaction R01775 (H681_18635), as in step 3 of reaction sequence 7.
(4) L-Homoserine => O-Succinyl-L-homoserine. Succinyl-CoA + L-Homoserine <=> CoA + O-Succinyl-L-homoserine (R01777, EC 2.3.1.46). Catalysed by homoserine O-acetyltransferase/O-succinyltransferase: metX (H681_01770).
(5) O-Succinyl-L-homoserine => L-Cystathionine. Reaction R03260. No gene is listed for this step.
(6) From the product of step 3: L-Homoserine => O-Phospho-L-homoserine. Reaction R01771 (thrH, H681_01025), as in step 4 of reaction sequence 7.
(7) O-Phospho-L-homoserine => L-Cystathionine. Reaction R13363. No gene is listed for this step.
(8) L-Cystathionine => L-Homocysteine. Reaction R01286. No gene is listed for this step.
(9) L-Homocysteine => L-Methionine. 5-Methyltetrahydrofolate + L-Homocysteine <=> Tetrahydrofolate + L-Methionine (R00946, EC 2.1.1.13). Catalysed by 5-methyltetrahydrofolate--homocysteine methyltransferase: metH (H681_10980). Alternatively: 5-Methyltetrahydropteroyltri-L-glutamate + L-Homocysteine <=> Tetrahydropteroyltri-L-glutamate + L-Methionine (R04405, EC 2.1.1.14). Catalysed by 5-methyltetrahydropteroyltriglutamate--homocysteine methyltransferase: H681_07055.

Reaction sequence 18 (genes listed for only part of it):
(1) L-Glutamate => N-Acetyl-L-glutamate. Acetyl-CoA + L-Glutamate <=> CoA + N-Acetyl-L-glutamate (R00259, EC 2.3.1.1). Catalysed by glutamate N-acetyltransferase / amino-acid N-acetyltransferase: argJ (H681_05675); amino-acid N-acetyltransferase: H681_23495; N-acetylglutamate synthase: H681_04895.
(2) N-Acetyl-L-glutamate => N-Acetyl-L-glutamate 5-phosphate. ATP + N-Acetyl-L-glutamate <=> ADP + N-Acetyl-L-glutamate 5-phosphate (R02649, EC 2.7.2.8). Catalysed by acetylglutamate kinase: H681_24195.
(3) N-Acetyl-L-glutamate 5-phosphate => N-Acetyl-L-glutamate 5-semialdehyde. N-Acetyl-L-glutamate 5-semialdehyde + Orthophosphate + NADP+ <=> N-Acetyl-L-glutamate 5-phosphate + NADPH + H+ (R03443, EC 1.2.1.38). Catalysed by N-acetyl-gamma-glutamyl-phosphate reductase: argC (H681_02660).
(4) N-Acetyl-L-glutamate 5-semialdehyde => N-Acetylornithine. Reaction R02283. No gene is listed for this step.
(5) N-Acetylornithine + Carbamoyl phosphate => N-Acetyl-L-citrulline. Reaction R07245. No gene is listed for this step.
(6) N-Acetyl-L-citrulline => L-Citrulline. N-Acetyl-L-citrulline + H2O <=> Acetate + L-Citrulline (R09107, EC 3.5.1.16). Catalysed by acetylornithine deacetylase: H681_00720, H681_23500.
(7) L-Citrulline + L-Aspartate => N-(L-Arginino)succinate. Reaction R01954 (H681_07160), as in step 2 of reaction sequence 14.
(8) N-(L-Arginino)succinate => L-Arginine + Fumarate. Reaction R01086 (H681_01245), as in step 3 of reaction sequence 14.

Reaction sequence 19 (genes listed for only part of it):
(1) L-Glutamate => N-Acetyl-L-glutamate. Reaction R00259 (argJ, H681_23495, H681_04895), as in step 1 of reaction sequence 18.
(2) N-Acetyl-L-glutamate => N-Acetyl-L-glutamate 5-phosphate. Reaction R02649 (H681_24195), as in step 2 of reaction sequence 18.
(3) N-Acetyl-L-glutamate 5-phosphate => N-Acetyl-L-glutamate 5-semialdehyde. Reaction R03443 (argC), as in step 3 of reaction sequence 18.
(4) N-Acetyl-L-glutamate 5-semialdehyde => N-Acetylornithine. Reaction R02283. No gene is listed for this step.
(5) N-Acetylornithine => L-Ornithine. N-Acetylornithine + H2O <=> Acetate + L-Ornithine (R00669, EC 3.5.1.16). Catalysed by acetylornithine deacetylase: H681_00720, H681_23500. Alternatively: N-Acetylornithine + L-Glutamate <=> L-Ornithine + N-Acetyl-L-glutamate (R02282, EC 2.3.1.35). Catalysed by glutamate N-acetyltransferase / amino-acid N-acetyltransferase: argJ.

Reaction sequence 20:
(1) Chorismate => Prephenate. Reaction R01715 (H681_17115), as in step 1 of reaction sequence 10.
(2) Prephenate => 3-(4-Hydroxyphenyl)pyruvate. Prephenate + NAD+ <=> 3-(4-Hydroxyphenyl)pyruvate + CO2 + NADH + H+ (R01728, EC 1.3.1.12). Catalysed by cyclohexadieny/prephenate dehydrogenase / 3-phosphoshikimate 1-carboxyvinyltransferase: H681_17105.
(3) 3-(4-Hydroxyphenyl)pyruvate => L-Tyrosine. L-Tyrosine + 2-Oxoglutarate <=> 3-(4-Hydroxyphenyl)pyruvate + L-Glutamate (R00734, EC 2.6.1.1, 2.6.1.57, 2.6.1.9). Catalysed by aspartate aminotransferase: H681_17045; histidinol-phosphate aminotransferase: H681_05455, H681_17110; aromatic-amino-acid transaminase: H681_16815.

Reaction sequence 21 (genes listed for only part of it):
(1) Pyruvate => (R)-2-Methylmalate. Reaction R07399. No gene is listed for this step.
(2) (R)-2-Methylmalate => 2-Methylmaleate. (R)-2-Methylmalate <=> 2-Methylmaleate + H2O (R03896, EC 4.2.1.35). Catalysed by 3-isopropylmalate/(R)-2-methylmalate dehydratase large subunit: H681_16720; 3-isopropylmalate/(R)-2-methylmalate dehydratase small subunit: leuD (H681_16715).
(3) 2-Methylmaleate => D-erythro-3-Methylmalate. 2-Methylmaleate + H2O <=> D-erythro-3-Methylmalate (R03898, EC 4.2.1.35). Catalysed by 3-isopropylmalate/(R)-2-methylmalate dehydratase large subunit: H681_16720; 3-isopropylmalate/(R)-2-methylmalate dehydratase small subunit: leuD.
(4) D-erythro-3-Methylmalate => 2-Oxobutanoate. 2-Oxobutanoate + CO2 + NADH + H+ <=> D-erythro-3-Methylmalate + NAD+ (R00994, EC 1.1.1.85). Catalysed by 3-isopropylmalate dehydrogenase: H681_16705.

Further reactions:
L-Threonine => 2-Oxobutanoate. L-Threonine <=> 2-Oxobutanoate + Ammonia (R00996, EC 4.3.1.19). Catalysed by threonine dehydratase: H681_00245, H681_23575.
L-Methionine => S-Adenosyl-L-methionine. Orthophosphate + Diphosphate + S-Adenosyl-L-methionine <=> ATP + L-Methionine + H2O (R00177, EC 2.5.1.6). Catalysed by S-adenosylmethionine synthetase: H681_22695.
Homoisocitrate => 2-Oxoadipate. Homoisocitrate + NAD+ <=> 2-Oxoadipate + CO2 + NADH + H+ (R01934, EC 1.1.1.87). Catalysed by homoisocitrate dehydrogenase: H681_20765.
D-Fructose 1,6-bisphosphate <=> D-Glyceraldehyde 3-phosphate. D-Fructose 1,6-bisphosphate <=> Glycerone phosphate + D-Glyceraldehyde 3-phosphate (R01068, EC 4.1.2.13). Catalysed by fructose-bisphosphate aldolase, class II: H681_22665.
L-Arogenate => L-Phenylalanine. L-Arogenate <=> L-Phenylalanine + H2O + CO2 (R00691, EC 4.2.1.51). Catalysed by chorismate mutase / prephenate dehydratase: H681_17115.
D-Ribose 5-phosphate => 5-Phospho-alpha-D-ribose 1-diphosphate. ATP + D-Ribose 5-phosphate <=> AMP + 5-Phospho-alpha-D-ribose 1-diphosphate (R01049, EC 2.7.6.1). Catalysed by ribose-phosphate pyrophosphokinase: H681_20660.
Pyruvate => Oxaloacetate. ATP + Pyruvate + HCO3- <=> ADP + Orthophosphate + Oxaloacetate (R00344, EC 6.4.1.1). Catalysed by pyruvate carboxylase subunit A: H681_24675; pyruvate carboxylase subunit B: H681_24670.
3-Methyl-2-oxobutanoic acid => alpha-Isopropylmalate. alpha-Isopropylmalate + CoA <=> Acetyl-CoA + 3-Methyl-2-oxobutanoic acid + H2O (R01213, EC 2.3.3.13). Catalysed by 2-isopropylmalate synthase: H681_18825.
alpha-Isopropylmalate => (2R,3S)-3-Isopropylmalate. (2R,3S)-3-Isopropylmalate <=> alpha-Isopropylmalate (R10170, EC 4.2.1.33). Catalysed by 3-isopropylmalate/(R)-2-methylmalate dehydratase large subunit: H681_16720; 3-isopropylmalate/(R)-2-methylmalate dehydratase small subunit: leuD.
(2R,3S)-3-Isopropylmalate => 4-Methyl-2-oxopentanoate. (2R,3S)-3-Isopropylmalate + NAD+ <=> 4-Methyl-2-oxopentanoate + CO2 + NADH + H+ (R10052, EC 1.1.1.85). Catalysed by 3-isopropylmalate dehydrogenase: H681_16705.
L-Aspartate <=> Oxaloacetate. L-Aspartate + 2-Oxoglutarate <=> Oxaloacetate + L-Glutamate (R00355, EC 2.6.1.1). Catalysed by aspartate aminotransferase: H681_17045.
L-Aspartate => L-Asparagine. ATP + L-Aspartate + L-Glutamine + H2O <=> AMP + Diphosphate + L-Asparagine + L-Glutamate (R00578, EC 6.3.5.4). Catalysed by asparagine synthase (glutamine-hydrolysing): H681_17320.
L-Glutamate => L-Glutamine. ATP + L-Glutamate + Ammonia <=> ADP + Orthophosphate + L-Glutamine (R00253, EC 6.3.1.2). Catalysed by glutamine synthetase: H681_02390, H681_08730, H681_11980, H681_15065, H681_22965, H681_23740, H681_23750, H681_24855.
L-Glutamine => L-Glutamate. 2 L-Glutamate + NADP+ <=> L-Glutamine + 2-Oxoglutarate + NADPH + H+ (R00114, EC 1.4.1.13). Catalysed by glutamate synthase (NADPH) large chain: gltB (H681_22595); glutamate synthase (NADPH) small chain: gltD (H681_22590).
L-Threonine <=> Glycine. L-Threonine <=> Glycine + Acetaldehyde (R00751, EC 4.1.2.48). Catalysed by threonine aldolase: H681_08645, H681_24540.
Glycine <=> L-Serine. 5,10-Methylenetetrahydrofolate + Glycine + H2O <=> Tetrahydrofolate + L-Serine (R00945, EC 2.1.2.1). Catalysed by glycine hydroxymethyltransferase: glyA (H681_04350), H681_24560.
L-Serine => Pyruvate. L-Serine <=> Pyruvate + Ammonia (R00220, EC 4.3.1.17, 4.3.1.19). Catalysed by L-serine dehydratase: H681_06985, H681_25030; threonine dehydratase: H681_00245, H681_23575.
2-Oxoglutarate <=> L-Glutamate. L-Alanine + 2-Oxoglutarate <=> Pyruvate + L-Glutamate (R00258, EC 2.6.1.2). Catalysed by alanine-synthesizing transaminase: H681_15615.
(S)-1-Pyrroline-5-carboxylate => L-Proline. L-Proline + NAD+ <=> (S)-1-Pyrroline-5-carboxylate + NADH + H+ (R01248, EC 1.5.1.2). Catalysed by pyrroline-5-carboxylate reductase: H681_01790.
O-Phospho-L-serine => L-Cysteine. O-Phospho-L-serine + Hydrogen sulfide <=> L-Cysteine + Orthophosphate (R07274, EC 2.5.1.47). Catalysed by cysteine synthase: H681_07375, H681_08060.
L-Phenylalanine => L-Tyrosine. Tetrahydrobiopterin + L-Phenylalanine + Oxygen <=> Dihydrobiopterin + L-Tyrosine + H2O (R01795, EC 1.14.16.1). Catalysed by phenylalanine-4-hydroxylase: phhA (H681_17035).
O-Acetyl-L-serine => S-Sulfo-L-cysteine. O-Acetyl-L-serine + Thiosulfate <=> S-Sulfo-L-cysteine + Acetate (R03132, EC 2.5.1.144). Catalysed by S-sulfo-L-cysteine synthase (O-acetyl-L-serine-dependent): cysM (H681_07900).
L-Histidinol => L-Histidine. L-Histidinol + 2 NAD+ + H2O <=> L-Histidine + 2 NADH + 2 H+ (R01158, EC 1.1.1.23). Catalysed by histidinol dehydrogenase: hisD.
L-Leucine <=> 4-Methyl-2-oxopentanoate. L-Leucine + 2-Oxoglutarate <=> 4-Methyl-2-oxopentanoate + L-Glutamate (R01090, EC 2.6.1.42). Catalysed by branched-chain amino acid aminotransferase: H681_03445.

Name of this pathway: Biosynthesis of amino acids - Pseudomonas sp. ATCC 13867
KEGG pathway pdr01230
Class: Pathway map

This map presents a modular architecture of the biosynthesis pathways of twenty amino acids, which may be viewed as consisting of the core part and its extensions. The core part is the KEGG module for conversion of three-carbon compounds from glyceraldehyde-3P to pyruvate, together with the pathways around serine and glycine. This KEGG module is the most conserved one in the KEGG MODULE database and is found in almost all the completely sequenced genomes. The extensions are the pathways containing the reaction modules RM001, RM033, RM032, and RM002 for biosynthesis of branched-chain amino acids (left) and basic amino acids (bottom), and the pathways for biosynthesis of histidine and aromatic amino acids (top right). It is interesting to note that the so-called essential amino acids that cannot be synthesized in human and other organisms generally appear in these extensions. Furthermore, the bottom extension of basic amino acids appears to be most divergent containing multiple pathways for lysine biosynthesis and multiple gene sets for arginine biosynthesis.

Modules complete in this genome:
Valine/isoleucine biosynthesis, pyruvate => valine / 2-oxobutanoate => isoleucine (M00019)
Serine biosynthesis, glycerate-3P => serine (M00020)
Cysteine biosynthesis, serine => cysteine (M00021)
Shikimate pathway, phosphoenolpyruvate + erythrose-4P => chorismate (M00022)
Tryptophan biosynthesis, chorismate => tryptophan (M00023)
Phenylalanine biosynthesis, chorismate => phenylpyruvate => phenylalanine (M00024)
Histidine biosynthesis, PRPP => histidine (M00026)
Tyrosine biosynthesis, chorismate => arogenate => tyrosine (M00040)
Cysteine biosynthesis, homocysteine + serine => cysteine (M00338)
Citrate cycle, first carbon oxidation, oxaloacetate => 2-oxoglutarate (M00010)
Glycolysis, core module involving three-carbon compounds (M00002)
PRPP biosynthesis, ribose-5P => PRPP (M00005)
Pentose phosphate pathway, non-oxidative phase, fructose-6P => ribose-5P (M00007)
Proline biosynthesis, glutamate => proline (M00015)
Lysine biosynthesis, succinyl-DAP pathway, aspartate => lysine (M00016)
Threonine biosynthesis, aspartate => homoserine => threonine (M00018)
Isoleucine biosynthesis, threonine => 2-oxobutanoate => isoleucine (M00570)
Leucine biosynthesis, 2-oxoisovalerate => 2-oxoisocaproate (M00432)
Arginine biosynthesis, ornithine => arginine (M00844)
